One subsystem of AGORA2 Enterococcus faecium TX0082, a genome-scale metabolic model of Enterococcus faecium TX0082, version 2.01: 7 reactions and 9 genes.

1. Alanine Racemase, EC 5.1.1.1
   L-alanine <=> D-alanine  (cytosol)
   Genes: 749520.3.698.peg

2. D-alanine--D-alanine ligase (EC 6.3.2.4)
   2 D-alanine + ATP => ADP + D-Alanyl-D-alanine + H+ + phosphate  (cytosol)

3. Argininosuccinate Lyase, EC 4.3.2.1
   N(omega)-(L-Arginino)succinate <=> L-arginine + Fumarate  (cytosol)
   Genes: 749520.3.418_25.peg

4. N-Acetyl-L-Aspartate Amidohydrolase, EC 3.5.1.15
   N-acetyl-L-aspartate(2-) + H2O => Acetate + L-aspartate  (cytosol)
   Genes: HMPREF9522_RS04955

5. Asparagine Synthase (Glutamine-Hydrolysing), EC 6.3.5.4
   L-aspartate + ATP + L-glutamine + H2O => AMP + L-asparagine + L-glutamate + H+ + Diphosphate  (cytosol)
   Genes: 749520.3.100_11.peg

6. L-Asparagine Amidohydrolase / Cyanoamino Acid Metabolism / Nitrogen Metabolism Ec:3.5.1.1 Ec:3.5.1.38
   L-asparagine + H2O => L-aspartate + Ammonium  (cytosol)
   Genes: 749520.3.640_15.peg

7. Aspartate Transaminase, EC 2.6.1.1
   2-Oxoglutarate + L-aspartate <=> L-glutamate + Oxaloacetate  (cytosol)
   Genes: 749520.3.152.peg or 749520.3.2157.peg or 749520.3.2494.peg or 749520.3.307.peg

Genes: 749520.3.698.peg, 749520.3.418_25.peg, 749520.3.100_11.peg, 749520.3.152.peg, 749520.3.2157.peg, 749520.3.2494.peg, 749520.3.307.peg, HMPREF9522_RS04955, 749520.3.640_15.peg

Subsystem: Alanine and aspartate metabolism